Steroid degradation in an organism or community that the file does not name
Subsystem of kegg_model (ArnaudBelcour/kegg2bipartitegraph), a genome-scale metabolic model of an organism or community that the file does not name. It holds 48 reactions and 49 genes.

1. epiandrosterone:NAD+ oxidoreductase
   Epiandrosterone + NAD+ → 5alpha-Androstane-3,17-dione + NADH + H+  (cytosol)
   Genes: K05296

2. 3-oxo-5alpha-steroid:(acceptor) delta4-oxidoreductase
   5alpha-Androstane-3,17-dione + Acceptor → Androstenedione + Reduced acceptor  (cytosol)
   Genes: K16051

3. androstenedione:acceptor Delta1-oxidoreductase
   Androstenedione + Acceptor → Androsta-1,4-diene-3,17-dione + Reduced acceptor  (cytosol)
   Genes: K05898

4. androsta-1,4-diene-3,17-dione,[reduced ferredoxin]:oxygen oxidoreductase (9alpha-hydroxylating)
   Androsta-1,4-diene-3,17-dione + 2 Reduced ferredoxin + 2 H+ + Oxygen → 9alpha-Hydroxyandrosta-1,4-diene-3,17-dione + 2 Oxidized ferredoxin + H2O  (cytosol)
   Genes: K15982 or K15983

5. R09885
   9alpha-Hydroxyandrosta-1,4-diene-3,17-dione → 3-Hydroxy-9,10-secoandrosta-1,3,5(10)-triene-9,17-dione  (cytosol)

6. 3-hydroxy-9,10-secoandrosta-1,3,5(10)-triene-9,17-dione,FMNH2:oxygen oxidoreductase
   3-Hydroxy-9,10-secoandrosta-1,3,5(10)-triene-9,17-dione + Reduced FMN + Oxygen → 3,4-Dihydroxy-9,10-secoandrosta-1,3,5(10)-triene-9,17-dione + FMN + H2O  (cytosol)
   Genes: K16047 or K16048

7. 3,4-dihydroxy-9,10-secoandrosta-1,3,5(10)-triene-9,17-dione:oxygen 4,5-oxidoreductase (decyclizing)
   3,4-Dihydroxy-9,10-secoandrosta-1,3,5(10)-triene-9,17-dione + Oxygen → 3-Hydroxy-5,9,17-trioxo-4,5:9,10-disecoandrosta-1(10),2-dien-4-oate  (cytosol)
   Genes: K16049

8. 4,5:9,10-diseco-3-hydroxy-5,9,17-trioxoandrosta-1(10),2-diene-4-oate hydrolase ( (2Z,4Z)-2-hydroxyhexa-2,4-dienoate-forming)
   3-Hydroxy-5,9,17-trioxo-4,5:9,10-disecoandrosta-1(10),2-dien-4-oate + H2O → 3-[(3aS,4S,7aS)-7a-Methyl-1,5-dioxo-octahydro-1H-inden-4-yl]propanoate + (2Z,4Z)-2-Hydroxyhexa-2,4-dienoate  (cytosol)
   Genes: K16050

9. 3-[(3aS,4S,7aS)-7a-methyl-1,5-dioxo-octahydro-1H-inden-4-yl]propanoate:CoA ligase (AMP-forming)
   ATP + 3-[(3aS,4S,7aS)-7a-Methyl-1,5-dioxo-octahydro-1H-inden-4-yl]propanoate + CoA → AMP + Diphosphate + 3-[(3aS,4S,7aS)-7a-Methyl-1,5-dioxo-octahydro-1H-inden-4-yl]propanoyl-CoA  (cytosol)
   Genes: K18687

10. R13475
   3-[(3aS,4S,7aS)-7a-Methyl-1,5-dioxo-octahydro-1H-inden-4-yl]propanoyl-CoA → 3-[(3aS,4S,5R,7aS)-5-Hydroxy-7a-methyl-1-oxooctahydro-1H-inden-4-yl]propanoyl-CoA  (cytosol)
   Genes: K28220

11. R13476
   3-[(3aS,4S,5R,7aS)-5-Hydroxy-7a-methyl-1-oxooctahydro-1H-inden-4-yl]propanoyl-CoA + Acceptor → (2E)-3-[(3aS,4S,5R,7aS)-5-Hydroxy-7a-methyl-1-oxooctahydro-1H-inden-4-yl]prop-2-enoyl-CoA + Reduced acceptor  (cytosol)
   Genes: K28221 or K28222

12. R13477
   (2E)-3-[(3aS,4S,5R,7aS)-5-Hydroxy-7a-methyl-1-oxooctahydro-1H-inden-4-yl]prop-2-enoyl-CoA + H2O → 3-[(3aS,4S,5R,7aS)-5-Hydroxy-7a-methyl-1-oxooctahydro-1H-inden-4-yl]-3-hydroxypropanoyl-CoA  (cytosol)
   Genes: K28224

13. R13478
   3-[(3aS,4S,5R,7aS)-5-Hydroxy-7a-methyl-1-oxooctahydro-1H-inden-4-yl]-3-hydroxypropanoyl-CoA → 3-[(3aS,4S,5R,7aS)-5-Hydroxy-7a-methyl-1-oxooctahydro-1H-inden-4-yl]-3-oxopropanoyl-CoA  (cytosol)
   Genes: K28225

14. 3-oxoacyl-CoA thiolase
   3-[(3aS,4S,5R,7aS)-5-Hydroxy-7a-methyl-1-oxooctahydro-1H-inden-4-yl]-3-oxopropanoyl-CoA + CoA → (3aS,4S,5R,7aS)-5-Hydroxy-7a-methyl-1-oxooctahydro-1H-indene-4-carboxyl-CoA + Acetyl-CoA  (cytosol)
   Genes: K00632

15. R13480
   (3aS,4S,5R,7aS)-5-Hydroxy-7a-methyl-1-oxooctahydro-1H-indene-4-carboxyl-CoA → (7aS)-7a-Methyl-1,5-dioxo-2,3,5,6,7,7a-hexahydro-1H-indene-4-carboxyl-CoA  (cytosol)
   Genes: K28220 or K28226

16. R13481
   (7aS)-7a-Methyl-1,5-dioxo-2,3,5,6,7,7a-hexahydro-1H-indene-4-carboxyl-CoA + H2O → (3R)-2-(2-carboxyethyl)-3-methyl-6-oxocyclohex-1-ene-1-carboxyl-CoA  (cytosol)
   Genes: K28227

17. R13482
   (3R)-2-(2-carboxyethyl)-3-methyl-6-oxocyclohex-1-ene-1-carboxyl-CoA + H2O → 9-Carboxy-6-methyl-3,7-dioxononanoyl-CoA  (cytosol)
   Genes: K28228 or K28229

18. MOODA-CoA:acetyl-CoA C-acyltransferase
   9-Carboxy-6-methyl-3,7-dioxononanoyl-CoA + CoA → 7-Carboxy-4-methyl-5-oxoheptanoyl-CoA + Acetyl-CoA  (cytosol)
   Genes: K00632

19. R13484
   7-Carboxy-4-methyl-5-oxoheptanoyl-CoA + Acceptor → (2E)-7-Carboxy-4-methyl-5-oxohept-2-enoyl-CoA + Reduced acceptor  (cytosol)
   Genes: K28230 or K28231

20. R13485
   (2E)-7-Carboxy-4-methyl-5-oxohept-2-enoyl-CoA + H2O → 7-Carboxy-3-hydroxy-4-methyl-5-oxoheptanoyl-CoA  (cytosol)
   Genes: K28232

21. R13486
   7-Carboxy-3-hydroxy-4-methyl-5-oxoheptanoyl-CoA → 7-Carboxy-4-methyl-3,5-dioxoheptanoyl-CoA  (cytosol)

22. R13487
   7-Carboxy-4-methyl-3,5-dioxoheptanoyl-CoA + CoA → 5-Carboxy-2-methyl-3-oxopentanoyl-CoA + Acetyl-CoA  (cytosol)

23. R13488
   5-Carboxy-2-methyl-3-oxopentanoyl-CoA → Propanoyl-CoA + Succinyl-CoA  (cytosol)

24. cholesterol:oxygen oxidoreductase
   Cholesterol + Oxygen → Cholest-4-en-3-one + Hydrogen peroxide  (cytosol)
   Genes: K03333

25. cholest-4-en-3-one,[reduced ferredoxin]:oxygen oxidoreductase [(25S)-3-oxocholest-4-en-26-oate forming]
   Cholest-4-en-3-one + 6 Reduced ferredoxin + 6 H+ + 3 Oxygen → Delta4-Dafachronic acid + 6 Oxidized ferredoxin + 4 H2O  (cytosol)
   Genes: K15981

26. (25S)-3-oxocholest-4-en-26-oate:CoA ligase (AMP-forming)
   ATP + Delta4-Dafachronic acid + CoA → AMP + Diphosphate + (25S)-3-Oxocholest-4-en-26-oyl-CoA  (cytosol)
   Genes: K18688

27. R13463
   (25S)-3-Oxocholest-4-en-26-oyl-CoA + Acceptor → 3-Oxocholest-4,24-dien-26-oyl-CoA + Reduced acceptor  (cytosol)
   Genes: K22818 or K22819

28. R13465
   3-Oxocholest-4,24-dien-26-oyl-CoA + H2O → 24-Hydroxy-3-oxocholest-4-en-26-oyl-CoA  (cytosol)

29. R13466
   24-Hydroxy-3-oxocholest-4-en-26-oyl-CoA + NAD+ → 3,24-Dioxocholest-4-en-26-oyl-CoA + NADH + H+  (cytosol)

30. 3-oxochol-4-en-24-oyl-CoA:propanoyl-CoA C-acyltransferase
   3,24-Dioxocholest-4-en-26-oyl-CoA + CoA → 3-Oxochol-4-en-24-oyl-CoA + Propanoyl-CoA  (cytosol)
   Genes: K00632

31. R13468
   3-Oxochol-4-en-24-oyl-CoA + Acceptor → 3-Oxochol-4,22-dien-24-oyl-CoA + Reduced acceptor  (cytosol)
   Genes: K22820

32. R13469
   3-Oxochol-4,22-dien-24-oyl-CoA + H2O → (22S)-Hydroxy-3-oxochol-4-en-24-oyl-CoA  (cytosol)
   Genes: K28218

33. R13470
   (22S)-Hydroxy-3-oxochol-4-en-24-oyl-CoA + NAD+ → 3,22-Dioxochol-4-en-24-oyl-CoA + NADH + H+  (cytosol)
   Genes: K28219

34. 3-oxopregnene-20-carboxyl-CoA:acetyl-CoA C-acyltransferase
   3,22-Dioxochol-4-en-24-oyl-CoA + CoA → 3-Oxopregnene-20-carboxyl-CoA + Acetyl-CoA  (cytosol)
   Genes: K00632

35. R13472
   3-Oxopregnene-20-carboxyl-CoA + Acceptor → 3-Oxo-4,17-pregnadiene-20-carboxyl-CoA + Reduced acceptor  (cytosol)
   Genes: K22821 or K22822

36. R13473
   3-Oxo-4,17-pregnadiene-20-carboxyl-CoA + H2O → 17-Hydroxy-3-oxo-4-pregnene-20-carboxyl-CoA  (cytosol)
   Genes: K25621 or K25622

37. R13474
   17-Hydroxy-3-oxo-4-pregnene-20-carboxyl-CoA → Androstenedione + Propanoyl-CoA  (cytosol)
   Genes: K25623

38. cholest-4-en-3-one,reduced-2Fe-2S]-ferredoxin:oxygen oxidoreductase [(25R)-3-oxocholest-4-en-26-oate forming]
   Cholest-4-en-3-one + 6 Reduced [2Fe-2S] ferredoxin + 3 Oxygen → (25R)-3-Oxocholest-4-en-26-oate + 6 Oxidized [2Fe-2S] ferredoxin + 4 H2O  (cytosol)
   Genes: K16046

39. (25R)-3-oxocholest-4-en-26-oate:CoA ligase (AMP-forming)
   (25R)-3-Oxocholest-4-en-26-oate + ATP + CoA → (25R)-3-Oxocholest-4-en-26-oyl-CoA + AMP + Diphosphate  (cytosol)
   Genes: K18688

40. 2-methylacyl-CoA 2-epimerase
   (25R)-3-Oxocholest-4-en-26-oyl-CoA → (25S)-3-Oxocholest-4-en-26-oyl-CoA  (cytosol)
   Genes: K01796

41. 4-hydroxy-2-oxohexanoate pyruvate-lyase (propanal-forming)
   Propanal + Pyruvate → 4-Hydroxy-2-oxohexanoic acid  (cytosol)
   Genes: K18365

42. 4-hydroxy-2-oxohexanoate hydro-lyase
   2-Hydroxy-cis-hex-2,4-dienoate + H2O → 4-Hydroxy-2-oxohexanoic acid  (cytosol)
   Genes: K18364

43. dehydroepiandrosterone:NAD+ oxidoreductase
   Dehydroepiandrosterone + NAD+ → 5-Androstene-3,17-dione + NADH + H+  (cytosol)
   Genes: K05296

44. 5-androstene-3,17-dione delta5-delta4-isomerase
   5-Androstene-3,17-dione → Androstenedione  (cytosol)
   Genes: K01822

45. testosterone:NADP+ 17-oxidoreductase
   Testosterone + NADP+ → Androstenedione + NADPH + H+  (cytosol)
   Genes: K04119 or K05296 or K10207

46. cholesterol:NAD+ 3-oxidoreductase;
   Cholesterol + NAD+ → Cholest-4-en-3-one + NADH + H+  (cytosol)
   Genes: K16045

47. testosterone:NAD+ 17-oxidoreductase
   Testosterone + NAD+ → Androstenedione + NADH + H+  (cytosol)
   Genes: K04119 or K05296 or K13368 or K13369 or K13370

48. propanal:NAD+ oxidoreductase (CoA-propanoylating)
   Propanal + NAD+ + CoA → Propanoyl-CoA + NADH + H+  (cytosol)
   Genes: K13922 or K18366

Genes: K16051, K28220, K28226, K28230, K28231, K16049, K05296, K28219, K15982, K15983, K00632, K03333, K01796, K18687, K28232, K28224, K15981, K16050, K22818, K22819, K01822, K16047, K16048, K25621, K25622, K28228, K28229, K22821, K22822, K18365, K28218, K16046, K18364, K18688, K04119, K10207, K16045, K28221, K28222, K25623, K13368, K13369, K13370, K22820, K13922, K18366, K28227, K05898, K28225